BAI-PWY in an organism or community that the file does not name
Subsystem of GCA_013304445.1 (dienerlab/2026_strain_course), a genome-scale metabolic model of an organism or community that the file does not name. It holds 6 reactions and 3 genes.

reaction | equation | compartment | EC | gene rule | PMID
BAI3OXO-OXRED-RXN | NAD + 3-dehydrocholoyl-CoA -> H+ + NADH + 3-dehydro-delta4-choloyl-CoA | cytosol | 1.3.1.115 | JAAITA010000001_1_160 or JAAITA010000026_1_24 | -
3-dehydro-bile acid Δ4,6-reductase | H+ + NADH + 12alpha-Hydroxy-3-oxochola-4,6-dienoate -> NAD + 12-alpha-hydroxy-3 oxochol-4-enoate | cytosol | 1.3.1.116 | JAAITA010000001_1_160 or JAAITA010000026_1_24 | -
rxn43871_c0 | H+ + NADH + 12-alpha-hydroxy-3 oxochol-4-enoate -> NAD + (5beta,12alpha)-12-hydroxy-3-oxocholan-24-oate | cytosol | 1.3.1.114 | JAAITA010000031_1_7 | -
3-oxocholoyl-CoA 4-desaturase | NAD + 3-dehydrochenodeoxycholoyl-CoA <-> H+ + NADH + 7alpha-hydroxy-3-oxochol-4-en-24-oyl-CoA | cytosol | 1.3.1.115 | JAAITA010000001_1_160 or JAAITA010000026_1_24 | -
3-dehydro-bile acid Δ4,6-reductase | H+ + NADH + 3-oxochol-4,6-dienoate-c0 -> NAD + 3-oxochol-4-en-24-oate-c0 | cytosol | 1.3.1.116 | JAAITA010000001_1_160 or JAAITA010000026_1_24 | -
3-dehydro-bile acid Δ4,6-reductase | H+ + NADH + 3-oxochol-4-en-24-oate-c0 -> NAD + 3-Oxo-5beta-cholanate | cytosol | 1.3.1.114 | JAAITA010000031_1_7 | -